One subsystem of AGORA2 Actinobacillus pleuropneumoniae serovar 7 str AP76, a genome-scale metabolic model of Actinobacillus pleuropneumoniae serovar 7 str AP76, version 2.01: 16 reactions and 19 genes.

1. L-2-amino-3-oxobutanoate decarboxylation (spontaneous), EC 1.1.1.381
   L-2-amino-3-oxobutanoic acid + H+ -> ammonioacetone + CO2  (cytosol)
   Genes: WP_005610446.1
   MetaNetX MNXR68366

2. aspartate kinase, irreversible
   L-aspartate + ATP -> 4-Phospho-L-aspartate + ADP  (cytosol)
   Genes: 537457.7.256.peg or 537457.7.773.peg

3. aspartate-semialdehyde dehydrogenase, EC 1.2.1.11
   L-Aspartate 4-semialdehyde + NADP+ + phosphate <-> 4-Phospho-L-aspartate + H+ + NADPH  (cytosol)
   Genes: 537457.7.1302_2.peg or 537457.7.5_2.peg
   MetaNetX MNXR832

4. choline dehydrogenase, EC 1.1.1.-, 1.1.1.1
   Choline + NAD+ -> betaine aldehyde + H+ + NADH  (cytosol)
   Genes: APP7_RS05435 or APP7_RS10685
   Rhea 33054; KEGG R08557; MetaNetX MNXR96697

5. glycine cleavage complex, EC 2.1.2.10
   S-Aminomethyldihydrolipoylprotein + 5,6,7,8-Tetrahydrofolate -> Dihydrolipolprotein + 5,10-Methylenetetrahydrofolate + Ammonium  (cytosol)
   Genes: WP_026042296.1
   MetaNetX MNXR82977

6. Glycine Hydroxymethyltransferase, Reversible, EC 2.1.2.1
   L-serine + 5,6,7,8-Tetrahydrofolate <-> Glycine + H2O + 5,10-Methylenetetrahydrofolate  (cytosol)
   Genes: 537457.7.215.peg
   Rhea 15484; KEGG R00945; MetaNetX MNXR100142

7. glycerate dehydrogenase, EC 1.1.1.29
   H+ + 3-hydroxypyruvate + NADH <-> D-glycerate + NAD+  (cytosol)
   Genes: APP7_RS11095 or WP_012478622.1 or APP7_RS11095
   MetaNetX MNXR2769

8. Glycerate dehydrogenase (NADP), EC 1.1.1.79, 1.1.1.81
   H+ + 3-hydroxypyruvate + NADPH <-> D-glycerate + NADP+  (cytosol)
   Genes: APP7_RS11095 or APP7_RS11095
   MetaNetX MNXR3016

9. homoserine dehydrogenase (NADH), EC 1.1.1.3
   L-homoserine + NAD+ <-> L-Aspartate 4-semialdehyde + H+ + NADH  (cytosol)
   Genes: 537457.7.256_1.peg
   MetaNetX MNXR3044

10. homoserine dehydrogenase (NADPH), EC 1.1.1.3
   L-homoserine + NADP+ <-> L-Aspartate 4-semialdehyde + H+ + NADPH  (cytosol)
   Genes: 537457.7.256.peg
   MetaNetX MNXR3045

11. homoserine kinase, EC 2.7.1.39
   ATP + L-homoserine -> ADP + H+ + O-phosphonato-L-homoserine(2-)  (cytosol)
   Genes: 537457.7.255_6.peg
   Rhea 13988; KEGG R01771; MetaNetX MNXR100737

12. Threonine Synthase, EC 4.2.3.1
   H2O + O-phosphonato-L-homoserine(2-) -> phosphate + L-threonine  (cytosol)
   Genes: 537457.7.1596.peg or 537457.7.275.peg
   KEGG R01466; MetaNetX MNXR104846

13. L-Threonine Deaminase, EC 4.3.1.19
   L-threonine -> 2-Oxobutanoate + Ammonium  (cytosol)
   Genes: 537457.7.1493_3.peg
   KEGG R00996; MetaNetX MNXR104714

14. O-carbamoyl-L-serine ammonia-lyase (decarboxylating; pyruvate-forming)
   H2O + H+ + O-Carbamoyl-L-serine <-> CO2 + 2 Ammonium + Pyruvate  (cytosol)
   Genes: WP_012262998.1

15. Phosphoserine Transaminase, EC 2.6.1.52
   3-phosphonatooxypyruvate(3-) + L-glutamate -> 2-Oxoglutarate + O-Phospho-L-serine  (cytosol)
   Genes: 537457.7.765_2.peg
   Rhea 14332; KEGG R04173; MetaNetX MNXR103225

16. Phosphoserine Phosphatase (L-Serine), EC 3.1.3.3
   H2O + O-Phospho-L-serine -> phosphate + L-serine  (cytosol)
   Genes: 537457.7.1308_4.peg
   Rhea 21211; KEGG R00582; MetaNetX MNXR103260

Subsystem: Glycine, serine, alanine, and threonine metabolism